One subsystem of Prokaryote_Universal (emmamglass/reconstructor), a genome-scale metabolic model of an organism or community that the file does not name: 11 reactions.
The model file names no subsystems; reactions are grouped by the subsystem or pathway that their identifiers have in BiGG, VMH, KEGG or MetaCyc, so a group may be only a fragment of its pathway.

1. RXN-12968, EC 1.1.1.100
   H+ + 3-oxo-dihomo gamma linolenoyl-[acp] + NADH-P-OR-NOP <=> 3-hydroxy-dihomo gamma linolenoyl [acp] + NAD(P)+  (cytosol)

2. RXN-12969, EC 4.2.1.-
   3-hydroxy-dihomo gamma linolenoyl [acp] <=> H2O + dihomo gamma linolenoyl-2-enoyl [acp]  (cytosol)

3. RXN-12971, EC 1.3.1.-
   NADH + H+ + dihomo gamma linolenoyl-2-enoyl [acp] <=> NAD + a dihomo gamma linolenoyl [acp]  (cytosol)

4. rxn41736_c
   H+ + NADH-P-OR-NOP + (8Z,11Z,14Z)-3-oxoeicosa-8,11,14-trienoyl-CoA(4-) <=> NAD(P)+ + (3R)-hydroxy-(8Z,11Z,14Z)-eicosatrienoyl-CoA  (cytosol)

5. rxn44384_c
   (3R)-hydroxy-(8Z,11Z,14Z)-eicosatrienoyl-CoA <=> H2O + (2E,8Z,11Z,14Z)-eicosatetraenoyl-CoA  (cytosol)

6. rxn46632_c
   NADH + H+ + (2E,8Z,11Z,14Z)-eicosatetraenoyl-CoA <=> NAD + 8,11,14-Icosatrienoyl-CoA  (cytosol)

7. rxn47705_c
   8,11,14-Icosatrienoyl-CoA + RH <=> CoA + CPD-17283  (cytosol)

8. Di-Homo-Gamma-Linolenate Delta5 Desaturase, EC 1.14.19.30
   O2 + 2 H+ + 2 FERROCYTOCHROME-B5 + CPD-17283 <=> 2 H2O + 2 Cytochromes-B-Oxidized + (5Z,8Z,11Z,14Z)-eicosatetraenoyl-containing glycerolipid  (cytosol)

9. rxn47027_c
   O2 + 2 H+ + 2 FERROCYTOCHROME-B5 + (9Z,12Z)-octadeca-9,12-dienoyl-containing glycerolipid <=> 2 H2O + 2 Cytochromes-B-Oxidized + (6Z,9Z,12Z)-octadecatrienoyl-containing glycerolipid  (cytosol)

10. rxn46725_c
   gamma-Linolenoyl-CoA + RH <=> CoA + (6Z,9Z,12Z)-octadecatrienoyl-containing glycerolipid  (cytosol)

11. 3-oxo-dihomo gamma linolenoyl-[acp] synthase
   H+ + Malonyl-CoA + gamma-Linolenoyl-CoA <=> CoA + CO2 + (8Z,11Z,14Z)-3-oxoeicosa-8,11,14-trienoyl-CoA(4-)  (cytosol)

Subsystem: arachidonate biosynthesis I (6-desaturase, lower eukaryotes)